One subsystem of Path2Models BMID000000140764, a genome-scale metabolic model of Thermosipho africanus (strain TCF52B): 26 reactions and 54 genes.
The model assigns no subsystems; reactions are grouped by the KEGG pathway of their KEGG reaction, so a group may be only a fragment of its pathway. Arrows are two-way because the pipeline did not curate directions.

1. 10-Formyltetrahydrofolate:L-methionyl-tRNA N-formyltransferase, EC 2.1.2.9
   (6S)-5,6,7,8-tetrahydrofolate + N-formylmethionyl-tRNA(fMet) ⇌ 10-formyltetrahydrofolate(2-) + Met-tRNA(Met)  (intracellular)
   Genes: THA_470

2. L-Methionine:tRNAMet ligase (AMP-forming), EC 6.1.1.10
   H(+) + diphosphate(3-) + AMP + Met-tRNA(Met) ⇌ ATP + L-methionine zwitterion + tRNA(Met)  (intracellular)
   Genes: THA_1573 or MetaCyc_GJOH_1609_MONOMER

3. L-Cysteine:tRNA(Cys) ligase (AMP-forming), EC 6.1.1.16
   H(+) + ATP + L-cysteine zwitterion + tRNA(Cys) ⇌ diphosphate(3-) + AMP + L-cysteinyl-tRNA(Cys)  (intracellular)
   Genes: THA_1262 or THA_281 or MetaCyc_GJOH_287_MONOMER or MetaCyc_GJOH_1294_MONOMER

4. L-glutamate:tRNA(Glu) ligase (AMP-forming), EC 6.1.1.17, 6.1.1.24
   ATP + L-glutamate + tRNA(Glu) ⇌ diphosphate(3-) + AMP + L-glutamyl-tRNA(Glu)  (intracellular)
   Genes: THA_1563 or THA_282 or MetaCyc_GJOH_288_MONOMER or MetaCyc_GJOH_1599_MONOMER

5. Glu-tRNA(Gln):L-glutamine amido-ligase(ADP-forming), EC 6.3.5.7
   H2O + ATP + L-glutamine zwitterion + L-glutamyl-tRNA(Glu) ⇌ 2 H(+) + ADP + L-glutamate + Gln-tRNA(Gln) + phosphate  (intracellular)
   Genes: THA_1175 or THA_1176 or THA_479 or MetaCyc_GJOH_487_MONOMER or MetaCyc_GJOH_1207_MONOMER or MetaCyc_GJOH_1208_MONOMER

6. L-Glutamine:tRNA(Gln) ligase (AMP-forming), EC 6.1.1.18
   H(+) + diphosphate(3-) + AMP + Gln-tRNA(Gln) ⇌ ATP + L-glutamine zwitterion + tRNA(Gln)  (intracellular)

7. Asp-tRNA(Asn):L-glutamine amido-ligase (ADP-forming), EC 6.3.5.6
   H2O + ATP + L-glutamine zwitterion + L-aspartyl-tRNA(Asn) ⇌ 2 H(+) + ADP + L-glutamate + Asn-tRNA(Asn) + phosphate  (intracellular)
   Genes: THA_1175 or THA_1176 or THA_479 or MetaCyc_GJOH_487_MONOMER

8. L-Asparagine:tRNA(Asn) ligase (AMP-forming), EC 6.1.1.22
   H(+) + diphosphate(3-) + AMP + Asn-tRNA(Asn) ⇌ L-asparagine zwitterion + ATP + tRNA(Asn)  (intracellular)
   Genes: THA_1362 or MetaCyc_GJOH_1396_MONOMER

9. L-Aspartate:tRNAAsp ligase (AMP-forming), EC 6.1.1.-, 6.1.1.23
   ATP + L-aspartate(1-) + tRNA(Asn) ⇌ diphosphate(3-) + AMP + L-aspartyl-tRNA(Asn)  (intracellular)
   Genes: MetaCyc_GJOH_1396_MONOMER

10. L-Aspartate:tRNA(Asp) ligase (AMP-forming), EC 6.1.1.12, 6.1.1.23
   ATP + L-aspartate(1-) + tRNA(Asp) ⇌ diphosphate(3-) + AMP + L-aspartyl-tRNA(Asn)  (intracellular)
   Genes: THA_1826 or MetaCyc_GJOH_1865_MONOMER

11. L-Isoleucine:tRNA(Ile) ligase (AMP-forming), EC 6.1.1.5
   H(+) + diphosphate(3-) + AMP + L-isoleucyl-tRNA(Ile) ⇌ L-isoleucine zwitterion + ATP + tRNA(Ile)  (intracellular)
   Genes: THA_833 or MetaCyc_GJOH_857_MONOMER

12. L-Histidine:tRNA(His) ligase (AMP-forming), EC 6.1.1.21
   H(+) + diphosphate(3-) + AMP + L-histidyl-tRNA(His) ⇌ L-histidine zwitterion + ATP + tRNA(His)  (intracellular)
   Genes: THA_1116 or MetaCyc_GJOH_1147_MONOMER

13. L-Phenylalanine:tRNA(Ala) ligase (AMP-forming), EC 6.1.1.20
   H(+) + diphosphate(3-) + AMP + L-phenylalanyl-tRNA(Phe) ⇌ ATP + tRNA(Phe) + L-phenylalanine  (intracellular)
   Genes: THA_1327 or THA_931 or MetaCyc_GJOH_959_MONOMER or MetaCyc_GJOH_1361_MONOMER

14. L-Arginine:tRNA(Arg) ligase (AMP-forming), EC 6.1.1.19
   2 H(+) + diphosphate(3-) + AMP + Arg-tRNA(Arg) ⇌ ATP + L-argininium(1+) + tRNA(Arg)  (intracellular)
   Genes: THA_1786 or MetaCyc_GJOH_1825_MONOMER

15. glycine:tRNA(Gly) ligase (AMP-forming), EC 6.1.1.14
   H(+) + diphosphate(3-) + AMP + glycyl-tRNA(Gly) ⇌ glycine + ATP + tRNA(Gly)  (intracellular)
   Genes: THA_644 or THA_645 or MetaCyc_GJOH_661_MONOMER or MetaCyc_GJOH_662_MONOMER

16. L-Serine:tRNA(Ser) ligase (AMP-forming), EC 6.1.1.11
   H(+) + diphosphate(3-) + AMP + L-seryl-tRNA(Ser) ⇌ ATP + L-serine + tRNA(Ser)  (intracellular)
   Genes: THA_487 or MetaCyc_GJOH_495_MONOMER

17. L-serine:tRNASec ligase (AMP-forming), EC 6.1.1.11
   H(+) + ATP + L-serine + tRNA(Sec) ⇌ diphosphate(3-) + AMP + L-seryl-tRNA(Sec)  (intracellular)
   Genes: THA_487 or MetaCyc_GJOH_495_MONOMER

18. L-Valine:tRNAVal ligase (AMP-forming), EC 6.1.1.9
   H(+) + diphosphate(3-) + AMP + L-valyl-tRNA(Val) ⇌ L-valine zwitterion + ATP + tRNA(Val)  (intracellular)
   Genes: THA_1901 or MetaCyc_GJOH_1941_MONOMER

19. L-Alanine:tRNA(Ala) ligase (AMP-forming), EC 6.1.1.7
   H(+) + diphosphate(3-) + AMP + Ala-tRNA(Ala) ⇌ ATP + L-alanine zwitterion + tRNA(Ala)  (intracellular)
   Genes: THA_1622 or MetaCyc_GJOH_1205_MONOMER or MetaCyc_GJOH_1660_MONOMER

20. L-Lysine:tRNALys ligase (AMP-forming), EC 6.1.1.6
   H(+) + ATP + L-lysinium(1+) + MNXM95609 ⇌ diphosphate(3-) + AMP + L-lysyl-tRNA(Lys)  (intracellular)
   Genes: THA_1523 or MetaCyc_GJOH_1558_MONOMER

21. L-Leucine:tRNA(Leu) ligase (AMP-forming), EC 6.1.1.4
   H(+) + diphosphate(3-) + AMP + Leu-tRNA(Leu) ⇌ L-leucine zwitterion + ATP + tRNA(Leu)  (intracellular)
   Genes: THA_491 or MetaCyc_GJOH_499_MONOMER

22. L-Threonine:tRNA(Thr) ligase (AMP-forming), EC 6.1.1.3
   H(+) + diphosphate(3-) + AMP + L-threonyl-tRNA(Thr) ⇌ L-threonine zwitterion + ATP + tRNA(Thr)  (intracellular)
   Genes: THA_1668 or MetaCyc_GJOH_1707_MONOMER

23. L-Tryptophan -tRNA(Trp) ligase (AMP-forming), EC 6.1.1.2
   H(+) + diphosphate(3-) + AMP + L-tryptophyl-tRNA(Trp) ⇌ ATP + tRNA(Trp) + L-tryptophan zwitterion  (intracellular)
   Genes: THA_539 or MetaCyc_GJOH_551_MONOMER

24. L-Tyrosine:tRNA(Tyr) ligase (AMP-forming), EC 6.1.1.1
   H(+) + diphosphate(3-) + AMP + L-tyrosyl-tRNA(Tyr) ⇌ ATP + L-tyrosine zwitterion + tRNA(Tyr)  (intracellular)
   Genes: THA_408 or MetaCyc_GJOH_416_MONOMER

25. L-proline:tRNA(Pro) ligase (AMP-forming), EC 6.1.1.15
   H(+) + diphosphate(3-) + AMP + L-prolyl-tRNA(Pro) ⇌ L-proline + ATP + tRNA(Pro)  (intracellular)
   Genes: THA_280 or MetaCyc_GJOH_286_MONOMER

26. L-Glutamate:tRNA(Gln) ligase (AMP-forming), EC 6.1.1.24
   H(+) + ATP + tRNA(Gln) + L-glutamate ⇌ diphosphate(3-) + AMP + L-glutamyl-tRNA(Glu)  (intracellular)
   Genes: THA_282 or MetaCyc_GJOH_288_MONOMER

Genes: THA_470, THA_1563, THA_282, MetaCyc_GJOH_288_MONOMER, MetaCyc_GJOH_1599_MONOMER, THA_833, MetaCyc_GJOH_857_MONOMER, THA_1362, MetaCyc_GJOH_1396_MONOMER, THA_1116, MetaCyc_GJOH_1147_MONOMER, THA_1327, THA_931, MetaCyc_GJOH_959_MONOMER, MetaCyc_GJOH_1361_MONOMER, THA_1786, MetaCyc_GJOH_1825_MONOMER, THA_1262, THA_281, MetaCyc_GJOH_287_MONOMER, MetaCyc_GJOH_1294_MONOMER, THA_644, THA_645, MetaCyc_GJOH_661_MONOMER, MetaCyc_GJOH_662_MONOMER, THA_1826, MetaCyc_GJOH_1865_MONOMER, THA_487, MetaCyc_GJOH_495_MONOMER, THA_1573, MetaCyc_GJOH_1609_MONOMER, THA_1901, MetaCyc_GJOH_1941_MONOMER, THA_1622, MetaCyc_GJOH_1205_MONOMER, MetaCyc_GJOH_1660_MONOMER, THA_1523, MetaCyc_GJOH_1558_MONOMER, THA_491, MetaCyc_GJOH_499_MONOMER, THA_1668, MetaCyc_GJOH_1707_MONOMER, THA_539, MetaCyc_GJOH_551_MONOMER, THA_408, MetaCyc_GJOH_416_MONOMER, THA_280, MetaCyc_GJOH_286_MONOMER, THA_1175, THA_1176, THA_479, MetaCyc_GJOH_487_MONOMER, MetaCyc_GJOH_1207_MONOMER, MetaCyc_GJOH_1208_MONOMER

Subsystem: Aminoacyl-tRNA biosynthesis